Glycerophospholipid metabolism in Enterobacter sp MGH 8 (part 2 of 2)
Subsystem of AGORA2 Enterobacter sp MGH 8, a genome-scale metabolic model of Enterobacter sp MGH 8, version 2.01. It holds 189 reactions and 25 genes.

99. anteisoheptadecanoyl-phosphatidate cytidylyltransferase (DASYNAI17), EC 2.7.7.41
   CTP + H+ + 1,2-dianteisoheptadecanoyl-sn-glycerol 3-phosphate (14-methyl-hexadecanoyl, anteiso-C17) => CDP-1,2-dianteisoheptadecanoylglycerol (14-methyl-hexadecanoyl, anteiso-C17) + Diphosphate  (cytosol)
   Genes: L354_RS19085

100. anteisoheptadecanoyl-CDPdiacylglycerolsn-glycerol-3-phosphate 3-phosphatidyltransferase (PGSAAI17), EC 2.7.8.5
   CDP-1,2-dianteisoheptadecanoylglycerol (14-methyl-hexadecanoyl, anteiso-C17) + Glycerol 3-phosphate => CMP + H+ + Phosphatidylglycerophosphate (14-methyl-hexadecanoyl, anteiso-C17)  (cytosol)
   Genes: L354_RS10430

101. anteisoheptadecanoyl-Phosphatidylglycerophosphate phosphohydrolase (PGPPAI17), EC 3.1.3.27
   H2O + Phosphatidylglycerophosphate (14-methyl-hexadecanoyl, anteiso-C17) => Phosphatidylglycerol (14-methyl-hexadecanoyl, anteiso-C17) + phosphate  (cytosol)
   Genes: L354_RS11765

102. anteisoheptadecanoyl-CDPdiacylglycerol-serine O-phosphatidyltransferase (PSSAAI17), EC 2.7.8.8
   CDP-1,2-dianteisoheptadecanoylglycerol (14-methyl-hexadecanoyl, anteiso-C17) + L-serine => CMP + H+ + Phosphatidylserine (14-methyl-hexadecanoyl, anteiso-C17)  (cytosol)
   Genes: L354_RS07355

103. anteisoheptadecanoyl-phosphatidylserine decarboxylase (PSDAI17), EC 4.1.1.65
   H+ + Phosphatidylserine (14-methyl-hexadecanoyl, anteiso-C17) => CO2 + Phosphatidylethanolamine (14-methyl-hexadecanoyl, anteiso-C17)  (cytosol)
   Genes: L354_RS21035

104. isotetradecanoyl-glycerol-3-phosphate O-acyltransferase (G3PATI14), EC 2.3.1.15
   Glycerol 3-phosphate + H+ + fa1coa,Iso-C14:0 CoA Isotetradecanoyl-CoA => 1-isotetradecanoyl-sn-glycerol 3-phosphate (12-methyl-tridecanoyl, iso-C14) + CoA  (cytosol)
   Genes: L354_RS21555 or (L354_RS15020 and L354_RS04850)

105. isotetradecanoyl-1-acylglycerol-3-phosphate O-acyltransferase (ACOAAGPATI14), EC 2.3.1.51
   1-isotetradecanoyl-sn-glycerol 3-phosphate (12-methyl-tridecanoyl, iso-C14) + fa1coa,Iso-C14:0 CoA Isotetradecanoyl-CoA => CoA + H+ + 1,2-diisotetradecanoyl-sn-glycerol 3-phosphate (12-methyl-tridecanoyl, iso-C14)  (cytosol)
   Genes: L354_RS05060

106. isotetradecanoyl-phosphatidate cytidylyltransferase (DASYNI14), EC 2.7.7.41
   CTP + H+ + 1,2-diisotetradecanoyl-sn-glycerol 3-phosphate (12-methyl-tridecanoyl, iso-C14) => CDP-1,2-diisotetradecanoylglycerol (12-methyl-tridecanoyl, iso-C14) + Diphosphate  (cytosol)
   Genes: L354_RS19085

107. isotetradecanoyl-CDPdiacylglycerolsn-glycerol-3-phosphate 3-phosphatidyltransferase (PGSAI14), EC 2.7.8.5
   CDP-1,2-diisotetradecanoylglycerol (12-methyl-tridecanoyl, iso-C14) + Glycerol 3-phosphate => CMP + H+ + Phosphatidylglycerophosphate (12-methyltridecanoyl, iso-C14)  (cytosol)
   Genes: L354_RS10430

108. isotetradecanoyl-Phosphatidylglycerophosphate phosphohydrolase (PGPPI14), EC 3.1.3.27
   H2O + Phosphatidylglycerophosphate (12-methyltridecanoyl, iso-C14) => Phosphatidylglycerol (12-methyltridecanoyl, iso-C14) + phosphate  (cytosol)
   Genes: L354_RS11765

109. isotetradecanoyl-CDPdiacylglycerol-serine O-phosphatidyltransferase (PSSAI14), EC 2.7.8.8
   CDP-1,2-diisotetradecanoylglycerol (12-methyl-tridecanoyl, iso-C14) + L-serine => CMP + H+ + Phosphatidylserine (12-methyl-tridecanoyl, iso-C14)  (cytosol)
   Genes: L354_RS07355

110. isotetradecanoyl-phosphatidylserine decarboxylase (PSDI14), EC 4.1.1.65
   H+ + Phosphatidylserine (12-methyl-tridecanoyl, iso-C14) => CO2 + Phosphatidylethanolamine (12-methyl-tridecanoyl, iso-C14)  (cytosol)
   Genes: L354_RS21035

111. isopentadecanoyl-glycerol-3-phosphate O-acyltransferase (G3PATI15), EC 2.3.1.15
   Glycerol 3-phosphate + H+ + fa3coa,Iso-C15:0 CoA Isopentadecanoyl-CoA => 1-isopentadecanoyl-sn-glycerol 3-phosphate (13-methyl-tetradecanoyl, iso-C15) + CoA  (cytosol)
   Genes: L354_RS21555 or (L354_RS15020 and L354_RS04850)

112. isopentadecanoyl-1-acylglycerol-3-phosphate O-acyltransferase (ACOAAGPATI15), EC 2.3.1.51
   1-isopentadecanoyl-sn-glycerol 3-phosphate (13-methyl-tetradecanoyl, iso-C15) + fa3coa,Iso-C15:0 CoA Isopentadecanoyl-CoA => CoA + H+ + 1,2-diisopentadecanoyl-sn-glycerol 3-phosphate (13-methyl-tetradecanoyl, iso-C15)  (cytosol)
   Genes: L354_RS05060

113. isopentadecanoyl-phosphatidate cytidylyltransferase (DASYNI15), EC 2.7.7.41
   CTP + H+ + 1,2-diisopentadecanoyl-sn-glycerol 3-phosphate (13-methyl-tetradecanoyl, iso-C15) => CDP-1,2-diisopentadecanoylglycerol (13-methyl-tetradecanoyl, iso-C15) + Diphosphate  (cytosol)
   Genes: L354_RS19085

114. isopentadecanoyl-CDPdiacylglycerolsn-glycerol-3-phosphate 3-phosphatidyltransferase (PGSAI15), EC 2.7.8.5
   CDP-1,2-diisopentadecanoylglycerol (13-methyl-tetradecanoyl, iso-C15) + Glycerol 3-phosphate => CMP + H+ + Phosphatidylglycerophosphate (13-methyltetradecanoyl, iso-C15)  (cytosol)
   Genes: L354_RS10430

115. isopentadecanoyl-Phosphatidylglycerophosphate phosphohydrolase (PGPPI15), EC 3.1.3.27
   H2O + Phosphatidylglycerophosphate (13-methyltetradecanoyl, iso-C15) => Phosphatidylglycerol (13-methyltetradecanoyl, iso-C15) + phosphate  (cytosol)
   Genes: L354_RS11765

116. isopentadecanoyl-CDPdiacylglycerol-serine O-phosphatidyltransferase (PSSAI15), EC 2.7.8.8
   CDP-1,2-diisopentadecanoylglycerol (13-methyl-tetradecanoyl, iso-C15) + L-serine => CMP + H+ + Phosphatidylserine (13-methyl-tetradecanoyl, iso-C15)  (cytosol)
   Genes: L354_RS07355

117. isopentadecanoyl-phosphatidylserine decarboxylase (PSDI15), EC 4.1.1.65
   H+ + Phosphatidylserine (13-methyl-tetradecanoyl, iso-C15) => CO2 + Phosphatidylethanolamine (13-methyl-tetradecanoyl, iso-C15)  (cytosol)
   Genes: L354_RS21035

118. isohexadecanoyl-glycerol-3-phosphate O-acyltransferase (G3PATI16), EC 2.3.1.15
   Glycerol 3-phosphate + H+ + fa6coa,Iso-C16:0 CoA Isohexadecanoyl-CoA => 1-isohexadecanoyl-sn-glycerol 3-phosphate (14-methyl-pentadecanoyl, iso-C16) + CoA  (cytosol)
   Genes: L354_RS21555 or (L354_RS04850 and L354_RS15020)

119. isohexadecanoyl-1-acylglycerol-3-phosphate O-acyltransferase (ACOAAGPATI16), EC 2.3.1.51
   1-isohexadecanoyl-sn-glycerol 3-phosphate (14-methyl-pentadecanoyl, iso-C16) + fa6coa,Iso-C16:0 CoA Isohexadecanoyl-CoA => CoA + H+ + 1,2-diisohexadecanoyl-sn-glycerol 3-phosphate (14-methyl-pentadecanoyl, iso-C16)  (cytosol)
   Genes: L354_RS05060

120. isohexadecanoyl-phosphatidate cytidylyltransferase (DASYNI16), EC 2.7.7.41
   CTP + H+ + 1,2-diisohexadecanoyl-sn-glycerol 3-phosphate (14-methyl-pentadecanoyl, iso-C16) => CDP-1,2-diisohexadecanoylglycerol (14-methyl-pentadecanoyl, iso-C16) + Diphosphate  (cytosol)
   Genes: L354_RS19085

121. isohexadecanoyl-CDPdiacylglycerolsn-glycerol-3-phosphate 3-phosphatidyltransferase (PGSAI16), EC 2.7.8.5
   CDP-1,2-diisohexadecanoylglycerol (14-methyl-pentadecanoyl, iso-C16) + Glycerol 3-phosphate => CMP + H+ + Phosphatidylglycerophosphate (14-methylpentadecanoyl, iso-C16)  (cytosol)
   Genes: L354_RS10430

122. isohexadecanoyl-Phosphatidylglycerophosphate phosphohydrolase (PGPPI16), EC 3.1.3.27
   H2O + Phosphatidylglycerophosphate (14-methylpentadecanoyl, iso-C16) => Phosphatidylglycerol (14-methylpentadecanoyl, iso-C16) + phosphate  (cytosol)
   Genes: L354_RS11765

123. isohexadecanoyl-CDPdiacylglycerol-serine O-phosphatidyltransferase (PSSAI16), EC 2.7.8.8
   CDP-1,2-diisohexadecanoylglycerol (14-methyl-pentadecanoyl, iso-C16) + L-serine => CMP + H+ + Phosphatidylserine (14-methyl-pentadecanoyl, iso-C16)  (cytosol)
   Genes: L354_RS07355

124. isohexadecanoyl-phosphatidylserine decarboxylase (PSDI16), EC 4.1.1.65
   H+ + Phosphatidylserine (14-methyl-pentadecanoyl, iso-C16) => CO2 + Phosphatidylethanolamine (14-methyl-pentadecanoyl, iso-C16)  (cytosol)
   Genes: L354_RS21035

125. isoheptadecanoyl-glycerol-3-phosphate O-acyltransferase (G3PATI17), EC 2.3.1.15
   Glycerol 3-phosphate + fa11coa, Iso-C17:0 CoA Isoheptadecanoyl-CoA => 1-isoheptadecanoyl-sn-glycerol 3-phosphate (15-methyl-hexadecanoyl, iso-C17) + CoA  (cytosol)
   Genes: L354_RS21555 or (L354_RS04850 and L354_RS15020)

126. isoheptadecanoyl-1-acylglycerol-3-phosphate O-acyltransferase (ACOAAGPATI17), EC 2.3.1.51
   1-isoheptadecanoyl-sn-glycerol 3-phosphate (15-methyl-hexadecanoyl, iso-C17) + fa11coa, Iso-C17:0 CoA Isoheptadecanoyl-CoA => CoA + 1,2-diisoheptadecanoyl-sn-glycerol 3-phosphate (15-methyl-hexadecanoyl, iso-C17)  (cytosol)
   Genes: L354_RS05060

127. isoheptadecanoyl-phosphatidate cytidylyltransferase (DASYNI17), EC 2.7.7.41
   CTP + H+ + 1,2-diisoheptadecanoyl-sn-glycerol 3-phosphate (15-methyl-hexadecanoyl, iso-C17) => CDP-1,2-diisoheptadecanoylglycerol (15-methyl-hexadecanoyl, iso-C17) + Diphosphate  (cytosol)
   Genes: L354_RS19085

128. isoheptadecanoyl-CDPdiacylglycerolsn-glycerol-3-phosphate 3-phosphatidyltransferase (PGSAI17), EC 2.7.8.5
   CDP-1,2-diisoheptadecanoylglycerol (15-methyl-hexadecanoyl, iso-C17) + Glycerol 3-phosphate => CMP + H+ + Phosphatidylglycerophosphate (15-methyl-hexadecanoyl, iso-C17)  (cytosol)
   Genes: L354_RS10430

129. isoheptadecanoyl-Phosphatidylglycerophosphate phosphohydrolase (PGPPI17), EC 3.1.3.27
   H2O + Phosphatidylglycerophosphate (15-methyl-hexadecanoyl, iso-C17) => Phosphatidylglycerol (15-methyl-hexadecanoyl, iso-C17) + phosphate  (cytosol)
   Genes: L354_RS11765

130. isoheptadecanoyl-CDPdiacylglycerol-serine O-phosphatidyltransferase (PSSAI17), EC 2.7.8.8
   CDP-1,2-diisoheptadecanoylglycerol (15-methyl-hexadecanoyl, iso-C17) + L-serine => CMP + H+ + Phosphatidylserine (15-methyl-hexadecanoyl, iso-C17)  (cytosol)
   Genes: L354_RS07355

131. isoheptadecanoyl-phosphatidylserine decarboxylase (PSDI17), EC 4.1.1.65
   H+ + Phosphatidylserine (15-methyl-hexadecanoyl, iso-C17) => CO2 + Phosphatidylethanolamine (15-methyl-hexadecanoyl, iso-C17)  (cytosol)
   Genes: L354_RS21035

132. glycerol-3-phosphate dehydrogenase (NADP) (G3PD2), EC 1.1.1.94
   Glycerol 3-phosphate + NADP+ => Dihydroxyacetone phosphate + H+ + NADPH  (cytosol)
   Genes: L354_RS22280

133. glycerol-3-phosphate dehydrogenase (ubiquinone-8) (G3PD5), EC 1.1.99.5
   Glycerol 3-phosphate + Ubiquinone-8 => Dihydroxyacetone phosphate + Ubiquinol-8  (cytosol)
   Genes: L354_RS03200 or (L354_RS08880 and L354_RS08885)

134. glycerol-3-phosphate dehydrogenase (menaquinone-8) (G3PD6), EC 1.1.99.5
   Glycerol 3-phosphate + Menaquinone 8 => Dihydroxyacetone phosphate + Menaquinol 8  (cytosol)
   Genes: L354_RS03200 or (L354_RS08880 and L354_RS08885)

135. glycerol-3-phosphate dehydrogenase (demethylmenaquinone-8) (G3PD7), EC 1.1.99.5
   2-Demethylmenaquinone 8 + Glycerol 3-phosphate => 2-Demethylmenaquinol 8 + Dihydroxyacetone phosphate  (cytosol)
   Genes: L354_RS03200 or (L354_RS08885 and L354_RS08880)

136. glycerol 3 phosphate dehydrogenase FAD irreversible (G3PD8i)
   FAD + Glycerol 3-phosphate => Dihydroxyacetone phosphate + FADH2  (cytosol)
   Genes: L354_RS08880 or L354_RS03200 or L354_RS08885

137. Phosphatidylserine syntase (n-C14:0) (PSSA140), EC 2.7.8.8
   CDP-1,2-ditetradecanoylglycerol + L-serine => CMP + H+ + phosphatidylserine (ditetradecanoyl, n-C14:0)  (cytosol)
   Genes: L354_RS07355

138. Phosphatidylserine decarboxylase (n-C14:0) (PSD140), EC 4.1.1.65
   H+ + phosphatidylserine (ditetradecanoyl, n-C14:0) => CO2 + phosphatidylethanolamine (ditetradecanoyl, n-C14:0)  (cytosol)
   Genes: L354_RS21035

139. diacylglycerol kinase (n-C12:0) (DAGK120), EC 2.7.1.107
   1,2-Diacyl-sn-glycerol (didodecanoyl, n-C12:0) + ATP => ADP + H+ + 1,2-didodecanoyl-sn-glycerol 3-phosphate  (cytosol)
   Genes: L354_RS21550

140. diacylglycerol kinase (n-C14:0) (DAGK140), EC 2.7.1.107
   1,2-Diacyl-sn-glycerol (ditetradecanoyl, n-C14:0) + ATP => ADP + H+ + 1,2-ditetradecanoyl-sn-glycerol 3-phosphate  (cytosol)
   Genes: L354_RS21550

141. diacylglycerol kinase (n-C14:1) (DAGK141), EC 2.7.1.107
   1,2-Diacyl-sn-glycerol (ditetradec-7-enoyl, n-C14:1) + ATP => ADP + H+ + 1,2-ditetradec-7-enoyl-sn-glycerol 3-phosphate  (cytosol)
   Genes: L354_RS21550

142. diacylglycerol kinase (n-C16:0) (DAGK160), EC 2.7.1.107
   1,2-Diacyl-sn-glycerol (dihexadecanoyl, n-C16:0) + ATP => ADP + H+ + 1,2-dihexadecanoyl-sn-glycerol 3-phosphate  (cytosol)
   Genes: L354_RS21550

143. diacylglycerol kinase (n-C16:1) (DAGK161), EC 2.7.1.107
   1,2-Diacyl-sn-glycerol (dihexadec-9-enoyl, n-C16:1) + ATP => ADP + H+ + 1,2-dihexadec-9-enoyl-sn-glycerol 3-phosphate  (cytosol)
   Genes: L354_RS21550

144. diacylglycerol kinase (n-C18:0) (DAGK180), EC 2.7.1.107
   1,2-Diacyl-sn-glycerol (dioctadecanoyl, n-C18:0) + ATP => ADP + H+ + 1,2-dioctadecanoyl-sn-glycerol 3-phosphate  (cytosol)
   Genes: L354_RS21550

145. diacylglycerol kinase (n-C18:1) (DAGK181), EC 2.7.1.107
   1,2-Diacyl-sn-glycerol (dioctadec-11-enoyl, n-C18:1) + ATP => ADP + H+ + 1,2-dioctadec-11-enoyl-sn-glycerol 3-phosphate  (cytosol)
   Genes: L354_RS21550

146. Glycerophosphodiester Phosphodiesterase (Glycerophosphocholine) (GPDDA1), EC 3.1.4.2, 3.1.4.46
   sn-Glycero-3-phosphocholine + H2O => Choline + Glycerol 3-phosphate + H+  (cytosol)
   Genes: L354_RS03120

147. anteisoheptadecanoyl-Diacylglycerol kinase (IAHDGK), EC 2.7.1.107
   1,2-Dianteisoheptadecanoyl-sn-glycerol + ATP => ADP + H+ + 1,2-dianteisoheptadecanoyl-sn-glycerol 3-phosphate (14-methyl-hexadecanoyl, anteiso-C17)  (cytosol)
   Genes: L354_RS21550

148. anteisopentadecanoyl-Diacylglycerol kinase (IAPDGK), EC 2.7.1.107
   1,2-Dianteisopentadecanoyl-sn-glycerol + ATP => ADP + H+ + 1,2-dianteisopentadecanoyl-sn-glycerol 3-phosphate (12-methyl-tetradecanoyl, anteiso-C15)  (cytosol)
   Genes: L354_RS21550

149. isoheptadecanoyl-Diacylglycerol kinase (IHDGK), EC 2.7.1.107
   1,2-Diisoheptadecanoyl-sn-glycerol + ATP => ADP + H+ + 1,2-diisoheptadecanoyl-sn-glycerol 3-phosphate (15-methyl-hexadecanoyl, iso-C17)  (cytosol)
   Genes: L354_RS21550

150. isohexadecanoyl-Diacylglycerol kinase (IHXDGK), EC 2.7.1.107
   1,2-Diisohexadecanoyl-sn-glycerol + ATP => ADP + H+ + 1,2-diisohexadecanoyl-sn-glycerol 3-phosphate (14-methyl-pentadecanoyl, iso-C16)  (cytosol)
   Genes: L354_RS21550

151. isopentadecanoyl-Diacylglycerol kinase (IPDGK), EC 2.7.1.107
   1,2-Diisopentadecanoyl-sn-glycerol + ATP => ADP + H+ + 1,2-diisopentadecanoyl-sn-glycerol 3-phosphate (13-methyl-tetradecanoyl, iso-C15)  (cytosol)
   Genes: L354_RS21550

152. isotetradecanoyl-Diacylglycerol kinase (ITDGK), EC 2.7.1.107
   1,2-Diisotetradecanoyl-sn-glycerol + ATP => ADP + H+ + 1,2-diisotetradecanoyl-sn-glycerol 3-phosphate (12-methyl-tridecanoyl, iso-C14)  (cytosol)
   Genes: L354_RS21550

153. Lysophospholipase L1 (2-acylglycerophosphoethanolamine, n-C12:0) (LPLIPAL1E120), EC 3.1.1.5
   1-Acyl-sn-glycero-3-phosphoethanolamine (n-C12:0) + H2O => laurate + sn-Glycero-3-phosphoethanolamine + H+  (cytosol)
   Genes: L354_RS22070

154. Glycerophosphodiester phosphodiesterase (Glycerophosphoethanolamine) (GPDDA2), EC 3.1.4.46
   sn-Glycero-3-phosphoethanolamine + H2O => Ethanolamine + Glycerol 3-phosphate + H+  (cytosol)
   Genes: L354_RS03120

155. Lysophospholipase L1 (2-acylglycerophosphoethanolamine, n-C14:0) (LPLIPAL1E140), EC 3.1.1.5
   1-Acyl-sn-glycero-3-phosphoethanolamine (n-C14:0) + H2O => sn-Glycero-3-phosphoethanolamine + H+ + tetradecanoate (n-C14:0)  (cytosol)
   Genes: L354_RS22070

156. Lysophospholipase L1 (2-acylglycerophosphoethanolamine, n-C14:1) (LPLIPAL1E141), EC 3.1.1.5
   1-Acyl-sn-glycero-3-phosphoethanolamine (n-C14:1) + H2O => sn-Glycero-3-phosphoethanolamine + H+ + tetradecenoate (n-C14:1)  (cytosol)
   Genes: L354_RS22070

157. Lysophospholipase L1 (2-acylglycerophosphoethanolamine, n-C16:0) (LPLIPAL1E160), EC 3.1.1.5
   1-Acyl-sn-glycero-3-phosphoethanolamine (n-C16:0) + H2O => sn-Glycero-3-phosphoethanolamine + H+ + Hexadecanoate (n-C16:0)  (cytosol)
   Genes: L354_RS22070

158. Lysophospholipase L1 (2-acylglycerophosphoethanolamine, n-C16:1) (LPLIPAL1E161), EC 3.1.1.5
   1-Acyl-sn-glycero-3-phosphoethanolamine (n-C16:1) + H2O => sn-Glycero-3-phosphoethanolamine + H+ + Hexadecenoate (n-C16:1)  (cytosol)
   Genes: L354_RS22070

159. Lysophospholipase L1 (2-acylglycerophosphoethanolamine, n-C18:0) (LPLIPAL1E180), EC 3.1.1.5
   1-Acyl-sn-glycero-3-phosphoethanolamine (n-C18:0) + H2O => sn-Glycero-3-phosphoethanolamine + H+ + octadecanoate (n-C18:0)  (cytosol)
   Genes: L354_RS22070

160. Lysophospholipase L1 (2-acylglycerophosphoethanolamine, n-C18:1) (LPLIPAL1E181), EC 3.1.1.5
   1-Acyl-sn-glycero-3-phosphoethanolamine (n-C18:1) + H2O => sn-Glycero-3-phosphoethanolamine + H+ + octadecenoate (n-C18:1)  (cytosol)
   Genes: L354_RS22070

161. Lysophospholipase L1 (2-acylglycerophosphoglycerol, n-C12:0) (LPLIPAL1G120), EC 3.1.1.5
   1-Acyl-sn-glycero-3-phosphoglycerol (n-C12:0) + H2O => laurate + Glycerophosphoglycerol + H+  (cytosol)
   Genes: L354_RS22070

162. Glycerophosphodiester phosphodiesterase (Glycerophosphoglycerol) (GPDDA4), EC 3.1.4.46
   Glycerophosphoglycerol + H2O => Glycerol 3-phosphate + Glycerol + H+  (cytosol)
   Genes: L354_RS03120

163. Lysophospholipase L1 (2-acylglycerophosphoglycerol, n-C14:0) (LPLIPAL1G140), EC 3.1.1.5
   1-Acyl-sn-glycero-3-phosphoglycerol (n-C14:0) + H2O => Glycerophosphoglycerol + H+ + tetradecanoate (n-C14:0)  (cytosol)
   Genes: L354_RS22070

164. Lysophospholipase L1 (2-acylglycerophosphoglycerol, n-C14:1) (LPLIPAL1G141), EC 3.1.1.5
   1-Acyl-sn-glycero-3-phosphoglycerol (n-C14:1) + H2O => Glycerophosphoglycerol + H+ + tetradecenoate (n-C14:1)  (cytosol)
   Genes: L354_RS22070

165. Lysophospholipase L1 (2-acylglycerophosphoglycerol, n-C16:0) (LPLIPAL1G160), EC 3.1.1.5
   1-Acyl-sn-glycero-3-phosphoglycerol (n-C16:0) + H2O => Glycerophosphoglycerol + H+ + Hexadecanoate (n-C16:0)  (cytosol)
   Genes: L354_RS22070

166. Lysophospholipase L1 (2-acylglycerophosphoglycerol, n-C16:1) (LPLIPAL1G161), EC 3.1.1.5
   1-Acyl-sn-glycero-3-phosphoglycerol (n-C16:1) + H2O => Glycerophosphoglycerol + H+ + Hexadecenoate (n-C16:1)  (cytosol)
   Genes: L354_RS22070

167. Lysophospholipase L1 (2-acylglycerophosphoglycerol, n-C18:0) (LPLIPAL1G180), EC 3.1.1.5
   1-Acyl-sn-glycero-3-phosphoglycerol (n-C18:0) + H2O => Glycerophosphoglycerol + H+ + octadecanoate (n-C18:0)  (cytosol)
   Genes: L354_RS22070

168. Lysophospholipase L1 (2-acylglycerophosphoglycerol, n-C18:1) (LPLIPAL1G181), EC 3.1.1.5
   1-Acyl-sn-glycero-3-phosphoglycerol (n-C18:1) + H2O => Glycerophosphoglycerol + H+ + octadecenoate (n-C18:1)  (cytosol)
   Genes: L354_RS22070

169. Lysophospholipase L2 (2-acylglycerophosphotidate, n-C12:0) (LPLIPAL2A120), EC 3.1.1.5
   2-dodecanoyl-sn-glycerol 3-phosphate + H2O => laurate + Glycerol 3-phosphate + 2 H+  (cytosol)
   Genes: L354_RS22070

170. Lysophospholipase L2 (2-acylglycerophosphotidate, n-C14:0) (LPLIPAL2A140), EC 3.1.1.5
   2-tetradecanoyl-sn-glycerol 3-phosphate + H2O => Glycerol 3-phosphate + 2 H+ + tetradecanoate (n-C14:0)  (cytosol)
   Genes: L354_RS22070

171. Lysophospholipase L2 (2-acylglycerophosphotidate, n-C14:1) (LPLIPAL2A141), EC 3.1.1.5
   2-tetradec-7-enoyl-sn-glycerol 3-phosphate + H2O => Glycerol 3-phosphate + 2 H+ + tetradecenoate (n-C14:1)  (cytosol)
   Genes: L354_RS22070

172. Lysophospholipase L2 (2-acylglycerophosphotidate, n-C16:0) (LPLIPAL2A160), EC 3.1.1.5
   2-hexadecanoyl-sn-glycerol 3-phosphate + H2O => Glycerol 3-phosphate + 2 H+ + Hexadecanoate (n-C16:0)  (cytosol)
   Genes: L354_RS22070

173. Lysophospholipase L2 (2-acylglycerophosphotidate, n-C16:1) (LPLIPAL2A161), EC 3.1.1.5
   2-hexadec-9-enoyl-sn-glycerol 3-phosphate + H2O => Glycerol 3-phosphate + 2 H+ + Hexadecenoate (n-C16:1)  (cytosol)
   Genes: L354_RS22070

174. Lysophospholipase L2 (2-acylglycerophosphotidate, n-C18:0) (LPLIPAL2A180), EC 3.1.1.5
   2-octadecanoyl-sn-glycerol 3-phosphate + H2O => Glycerol 3-phosphate + 2 H+ + octadecanoate (n-C18:0)  (cytosol)
   Genes: L354_RS22070

175. Lysophospholipase L2 (2-acylglycerophosphotidate, n-C18:1) (LPLIPAL2A181), EC 3.1.1.5
   2-octadec-11-enoyl-sn-glycerol 3-phosphate + H2O => Glycerol 3-phosphate + 2 H+ + octadecenoate (n-C18:1)  (cytosol)
   Genes: L354_RS22070

176. Lysophospholipase L2 (2-acylglycerophosphoethanolamine, n-C12:0) (LPLIPAL2E120), EC 3.1.1.5
   2-Acyl-sn-glycero-3-phosphoethanolamine (n-C12:0) + H2O => laurate + sn-Glycero-3-phosphoethanolamine + H+  (cytosol)
   Genes: L354_RS22070

177. Lysophospholipase L2 (2-acylglycerophosphoethanolamine, n-C14:0) (LPLIPAL2E140), EC 3.1.1.5
   2-Acyl-sn-glycero-3-phosphoethanolamine (n-C14:0) + H2O => sn-Glycero-3-phosphoethanolamine + H+ + tetradecanoate (n-C14:0)  (cytosol)
   Genes: L354_RS22070

178. Lysophospholipase L2 (2-acylglycerophosphoethanolamine, n-C14:1) (LPLIPAL2E141), EC 3.1.1.5
   2-Acyl-sn-glycero-3-phosphoethanolamine (n-C14:1) + H2O => sn-Glycero-3-phosphoethanolamine + H+ + tetradecenoate (n-C14:1)  (cytosol)
   Genes: L354_RS22070

179. Lysophospholipase L2 (2-acylglycerophosphoethanolamine, n-C16:0) (LPLIPAL2E160), EC 3.1.1.5
   2-Acyl-sn-glycero-3-phosphoethanolamine (n-C16:0) + H2O => sn-Glycero-3-phosphoethanolamine + H+ + Hexadecanoate (n-C16:0)  (cytosol)
   Genes: L354_RS22070

180. Lysophospholipase L2 (2-acylglycerophosphoethanolamine, n-C16:1) (LPLIPAL2E161), EC 3.1.1.5
   2-Acyl-sn-glycero-3-phosphoethanolamine (n-C16:1) + H2O => sn-Glycero-3-phosphoethanolamine + H+ + Hexadecenoate (n-C16:1)  (cytosol)
   Genes: L354_RS22070

181. Lysophospholipase L2 (2-acylglycerophosphoethanolamine, n-C18:0) (LPLIPAL2E180), EC 3.1.1.5
   2-Acyl-sn-glycero-3-phosphoethanolamine (n-C18:0) + H2O => sn-Glycero-3-phosphoethanolamine + H+ + octadecanoate (n-C18:0)  (cytosol)
   Genes: L354_RS22070

182. Lysophospholipase L2 (2-acylglycerophosphoethanolamine, n-C18:1) (LPLIPAL2E181), EC 3.1.1.5
   2-Acyl-sn-glycero-3-phosphoethanolamine (n-C18:1) + H2O => sn-Glycero-3-phosphoethanolamine + H+ + octadecenoate (n-C18:1)  (cytosol)
   Genes: L354_RS22070

183. Lysophospholipase L2 (2-acylglycerophosphoglycerol, n-C12:0) (LPLIPAL2G120), EC 3.1.1.5
   2-Acyl-sn-glycero-3-phosphoglycerol (n-C12:0) + H2O => laurate + Glycerophosphoglycerol + H+  (cytosol)
   Genes: L354_RS22070

184. Lysophospholipase L2 (2-acylglycerophosphoglycerol, n-C14:0) (LPLIPAL2G140), EC 3.1.1.5
   2-Acyl-sn-glycero-3-phosphoglycerol (n-C14:0) + H2O => Glycerophosphoglycerol + H+ + tetradecanoate (n-C14:0)  (cytosol)
   Genes: L354_RS22070

185. Lysophospholipase L2 (2-acylglycerophosphoglycerol, n-C14:1) (LPLIPAL2G141), EC 3.1.1.5
   2-Acyl-sn-glycero-3-phosphoglycerol (n-C14:1) + H2O => Glycerophosphoglycerol + H+ + tetradecenoate (n-C14:1)  (cytosol)
   Genes: L354_RS22070

186. Lysophospholipase L2 (2-acylglycerophosphoglycerol, n-C16:0) (LPLIPAL2G160), EC 3.1.1.5
   2-Acyl-sn-glycero-3-phosphoglycerol (n-C16:0) + H2O => Glycerophosphoglycerol + H+ + Hexadecanoate (n-C16:0)  (cytosol)
   Genes: L354_RS22070

187. Lysophospholipase L2 (2-acylglycerophosphoglycerol, n-C16:1) (LPLIPAL2G161), EC 3.1.1.5
   2-Acyl-sn-glycero-3-phosphoglycerol (n-C16:1) + H2O => Glycerophosphoglycerol + H+ + Hexadecenoate (n-C16:1)  (cytosol)
   Genes: L354_RS22070

188. Lysophospholipase L2 (2-acylglycerophosphoglycerol, n-C18:0) (LPLIPAL2G180), EC 3.1.1.5
   2-Acyl-sn-glycero-3-phosphoglycerol (n-C18:0) + H2O => Glycerophosphoglycerol + H+ + octadecanoate (n-C18:0)  (cytosol)
   Genes: L354_RS22070

189. Lysophospholipase L2 (2-acylglycerophosphoglycerol, n-C18:1) (LPLIPAL2G181), EC 3.1.1.5
   2-Acyl-sn-glycero-3-phosphoglycerol (n-C18:1) + H2O => Glycerophosphoglycerol + H+ + octadecenoate (n-C18:1)  (cytosol)
   Genes: L354_RS22070